Organism: Escherichia coli 536
Category: Metabolite Pathway / Metabolic
Propagated by homology from SMP0000854

Summary
Beta-D-glucuronosides, D-glucuronate and D-fructuronate can be used as a source of carbon for E.coli. They are imported into E.coli's periplasmic space by membrane-associated protein (UidC/gusC), and are further imported into cytoplasm by hydrogen symporter. Beta-glucuronides undergoes hydrolysis by beta-D-glucuronidase to form D-glucuronate. D-glucuronate is isomerized by D-glucuronate isomerase to form D-fructuronate. D-fructuronate is further reduced to D-mannonate by D-mannonate oxidoreductase. D-mannonate dehydratase dehydrated to yield 2-dehydro-3-deoxy-D-gluconate. At this point, a common enzyme, 2-keto-3-deoxygluconokinase, phosphorylates 2-dehydro-3-deoxy-D-gluconate to yield 2-dehydro-3-deoxy-D-gluconate-6-phosphate. This product is then process by KHG/KDPG aldolase which in turn produces D-Glyceraldehyde 3-phosphate and Pyruvic Acid which then go into their respective sub pathways: glycolysis and pyruvate dehydrogenase. The pathway can also start from 3 other points: a hydrogen ion symporter (gluconate/fructuronate transporter GntP) of D-fructuronate, a hydrogen ion symporter (Hexuronate transporter) of aldehydo-D-galacturonate that spontaneously turns into D-tagaturonate. This compound can also be obtained by the reaction of aldehydo-L-galactonate with a NAD dependent l-galactonate oxidoreductase resulting in the release of NADH, hydrogen ion. Tagaturonate then undergoes an NADH-dependent reduction to D-altronate through an altronate oxidoreductase. D-altronate undergoes dehydration to yield 2-dehydro-3-deoxy-D-gluconate, the third and last point where the reaction can start from a hydrogen symporter of a 2-dehydro-3-deoy-D-gluconate.

Pathway: Hexuronide and Hexuronate Degradation (SMP0436232, PW465718)